A KEGG organism pathway
Organism: Acetobacter ascendens (Prokaryotes > Bacteria > Alphaproteobacteria > Acetobacter)
The steps and any description are KEGG's general ones. This genome's genes are matched to them by orthology.

Reaction sequence 1:
1) Nitrate => Nitrite. Nitrite + Acceptor + H2O <=> Nitrate + Reduced acceptor (R00798, EC 1.7.99.-). Catalysed by nitrate reductase / nitrite oxidoreductase, alpha subunit: A4S02_08440; nitrate reductase / nitrite oxidoreductase, beta subunit: A4S02_08435; nitrate reductase gamma subunit: A4S02_08425. Alternatively: Nitrate + Hydroquinone <=> Nitrite + Quinone + H2O (R09497, EC 1.7.5.1). Catalysed by nitrate reductase / nitrite oxidoreductase, alpha subunit: A4S02_08440; nitrate reductase / nitrite oxidoreductase, beta subunit: A4S02_08435; nitrate reductase gamma subunit: A4S02_08425.
2) Nitrite => Ammonia. Ammonia + 3 NAD+ + 2 H2O <=> Nitrite + 3 NADH + 3 H+ (R00787, EC 1.7.1.15). Catalysed by nitrite reductase (NADH) large subunit: A4S02_08475.

The pathway described above: Nitrogen cycle - Acetobacter ascendens
KEGG pathway aasc01310
Class: Pathway map

Modules complete in this genome:
Dissimilatory nitrate reduction, nitrate => ammonia (M00530)
